1,4-dichlorobenzene degradation in an organism or community that the file does not name
Subsystem of MGYG000315127.gff (ParkinsonLab/ChickenGIT_modeling), a genome-scale metabolic model of an organism or community that the file does not name. It holds 3 reactions and 1 gene.

1. 3-oxoadipate:NAD+ oxidoreductase, EC 1.3.1.32
   H+ + NADH + Maleylacetate -> NAD + 3-Oxoadipate  (cytosol)
   Genes: MGYG000315127_13_36934_38349

2. 3-oxoadipate:NADP+ oxidoreductase, EC 1.3.1.32
   H+ + NADPH + Maleylacetate -> NADP + 3-Oxoadipate  (cytosol)
   Genes: MGYG000315127_13_36934_38349

3. maleylacetate reductase, EC 1.3.1.32
   H+ + NADH + 5-Methylmaleylacetate -> NAD + 2-Methyl-3-oxoadipate  (cytosol)
   Genes: MGYG000315127_13_36934_38349